One subsystem of Lactobacillus helveticus CIRM-BIA 104 (Tjmoutinho/Lactobacillus), a genome-scale metabolic model of Lactobacillus helveticus: 5 reactions and 2 genes.
The model file names no subsystems; reactions are grouped by the subsystem or pathway that their identifiers have in BiGG, VMH, KEGG or MetaCyc, so a group may be only a fragment of its pathway.

- H2O + NAD + D-Erythrose4-phosphate -> NADH + 2 H+ + 4-Phosphoerythronate in the cytosol. D-erythrose 4-phosphate:NAD+ oxidoreductase (EC 1.2.1.72), encoded by 1226333_._3_._peg_._1386.
- ATP + Pyridoxal <-> ADP + Pyridoxal phosphate + H+ in the cytosol. ATP:pyridoxal 5'-phosphotransferase (EC 2.7.1.35), encoded by 1226333_._3_._peg_._1489.
- ATP + Pyridoxol <-> ADP + H+ + Pyridoxine phosphate in the cytosol. ATP:pyridoxine 5'-phosphotransferase (EC 2.7.1.-, 2.7.1.35), encoded by 1226333_._3_._peg_._1489.
- ATP + PM <-> ADP + H+ + Pyridoxamine phosphate in the cytosol. ATP:pyridoxal 5'-phosphotransferase (EC 2.7.1.35), encoded by 1226333_._3_._peg_._1489.
- L-Glutamine + Glyceraldehyde3-phosphate + D-Ribulose5-phosphate -> 3 H2O + Phosphate + Pyridoxal phosphate + L-Glutamate + H+ in the cytosol. Pyridoxal 5-phosphate synthase, no gene assigned.

Subsystem: Vitamin B6 metabolism